A KEGG organism pathway
Organism: Methanonatronarchaeum sp. AMET6-2 (Prokaryotes > Archaea > Methanobacteriota > Methanonatronarchaeum)
Derived from the reference map by orthology, which does not show that the pathway is active here.

Reactions:
  Malonyl-[acp] methyl ester => 3-Ketoglutaryl-[acp] methyl ester. Malonyl-[acp] methyl ester + Malonyl-[acyl-carrier protein] <=> 3-Ketoglutaryl-[acp] methyl ester + CO2 + Acyl-carrier protein (R10115, EC 2.3.1.41). Catalysed by 3-oxoacyl-[acyl-carrier-protein] synthase I: MU439_02945.
  Glutaryl-[acp] methyl ester => 3-Ketopimeloyl-[acp] methyl ester. Glutaryl-[acp] methyl ester + Malonyl-[acyl-carrier protein] <=> 3-Ketopimeloyl-[acp] methyl ester + CO2 + Acyl-carrier protein (R10119, EC 2.3.1.41). Catalysed by 3-oxoacyl-[acyl-carrier-protein] synthase I: MU439_02945.
  Dethiobiotin => Biotin. Dethiobiotin + Sulfur donor + 2 S-Adenosyl-L-methionine + 2 e- + 2 H+ <=> Biotin + 2 L-Methionine + 2 5'-Deoxyadenosine (R01078, EC 2.8.1.6). Catalysed by biotin synthase: MU439_06485.

The pathway described above: Biotin metabolism - Methanonatronarchaeum sp. AMET6-2
KEGG pathway meam00780
Class: Metabolism > Metabolism of cofactors and vitamins

Biotin (vitamin H or vitamin B7) is the essential cofactor of biotin-dependent carboxylases, such as pyruvate carboxylase and acetyl-CoA carboxylase. Mammals cannot synthesize biotin, while in bacteria, fungi, and plants it is synthesized from pimelate thioester through different pathways. In E. coli and many organisms, pimelate thioester is derived from malonyl-ACP. The pathway starts with the methylation to malonyl-ACP methyl ester, followed by the fatty acid chain elongation cycle to form pimeloyl-ACP methyl ester, which is then demethylated to form pimeloyl-ACP. Pimeloyl-ACP is converted to biotin through the final four steps in the biotin bicyclic ring assembly, which are conserved among biotin-producing organisms. In B. subtilis, biotin is derived from pimeloyl-ACP formed by oxidative cleavage of long-chain acyl-ACPs. Some bacteria synthesize biotin from pimeloyl-CoA derived from pimelate. Biotin is covalently attached to biotin-dependent carboxylase by biotin protein ligase, also known as holocarboxylase synthase in mammals, to form an active holocarboxylase. After degradation of the biotinylated carboxylase into biocytin, it is further degraded by biotinidase to release free biotin, which is recycled in holocarboxylase synthesis. Biotin is catabolized by beta-oxidation of the valeric acid side chain or oxidation of sulfur in the heterocyclic ring.
